De Novo Triacylglycerol Biosynthesis TG(24:0/22:2(13Z,16Z)/22:1(13Z)) (SMP0170273)

Organism: Rattus norvegicus
Category: Metabolite Pathway / Metabolic
Propagated by homology from SMP0020457

Summary:
A triglyceride (TG, triacylglycerol, TAG, or triacylglyceride) is an ester derived from glycerol and three fatty acids. Triglycerides are the main constituents of body fat in humans and other animals, as well as vegetable fat. They are also present in the blood to enable the bidirectional transference of adipose fat and blood glucose from the liver, and are a major component of human skin oils. (Wikipedia) De novo biosynthesis of triglycerides is also known as the phosphatidic acid pathway, and it is mainly associated with the liver and adipose tissue. All membrane-localized enzymes are coloured dark green in the image. First, dihydroxyacetone phosphate (or glycerone phosphate) from glycolysis is used by the cytosolic enzyme glycerol-3-phosphate dehydrogenase [NAD(+)] to synthesize sn-glycerol 3-phosphate. Second, the mitochondrial outer membrane enzyme glycerol-3-phosphate acyltransferase esterifies an acyl-group to the sn-1 position of sn-glycerol 3-phosphate to form 1-acyl-sn-glycerol 3-phosphate (lysophosphatidic acid or LPA). The next three steps are localized to the endoplasmic reticulum membrane. The enzyme 1-acyl-sn-glycerol-3-phosphate acyltransferase converts LPA into phosphatidic acid (1,2-diacyl-sn-glycerol 3-phosphate) by esterifying an acyl-group to the sn-2 position of the glycerol backbone. Next, magnesium-dependent phosphatidate phosphatase catalyzes the conversion of phosphatidic acid into diacylglycerol. Last, the enzyme diacylglycerol O-acyltransferase synthesizes triacylglycerol from diacylglycerol and a fatty acyl-CoA.

Reactions among these elements:
1. Dihydroxyacetone phosphate + NADH => Glycerol 3-phosphate + NAD; catalysed by Glycerol-3-phosphate dehydrogenase [NAD(+)], cytoplasmic
2. Tetracosanoyl-CoA   + Glycerol 3-phosphate => Coenzyme A + LysoPA(24:0/0:0); catalysed by Glycerol-3-phosphate acyltransferase (Gpat2)
3. LysoPA(24:0/0:0) + Docosadienoyl-CoA => Coenzyme A + PA(24:0/22:2(13Z,16Z)); catalysed by 1-Acyl-sn-glycerol-3-phosphate acyltransferase
4. PA(24:0/22:2(13Z,16Z)) + Water => DG(24:0/22:2(13Z,16Z)/0:0) + Phosphate; catalysed by Phosphatidate phosphatase
5. DG(24:0/22:2(13Z,16Z)/0:0) + Erucoyl-CoA => TG(24:0/22:2(13Z,16Z)/22:1(13Z)) + Coenzyme A; catalysed by Diacylglycerol O-acyltransferase

Proteins:
Glycerol-3-phosphate dehydrogenase [NAD(+)], cytoplasmic (Gpd1, Q5I0F4)

Metabolites:
Coenzyme A; DG(24:0/22:2(13Z,16Z)/0:0); Dihydroxyacetone phosphate; Docosadienoyl-CoA; Erucoyl-CoA; Glycerol 3-phosphate; Hydrogen Ion; LysoPA(24:0/0:0); NAD; NADH; PA(24:0/22:2(13Z,16Z)); Phosphate; Tetracosanoyl-CoA  ; TG(24:0/22:2(13Z,16Z)/22:1(13Z)); Water

References:
PMID 15057822, PMID 22673903